Cardiolipin Biosynthesis CL(i-13:0/i-20:0/i-16:0/i-14:0) (SMP0059693, PW060635)

Organism: Homo sapiens
Category: Disease

Summary:
Cardiolipin (CL) is an important component of the inner mitochondrial membrane where it constitutes about 20% of the total lipid composition. It is essential for the optimal function of numerous enzymes that are involved in mitochondrial energy metabolism. (Wikipedia) Cardiolipin biosynthesis occurs mainly in the mitochondria, but there also exists an alternative synthesis route for CDP-diacylglycerol that takes place in the endoplasmic reticulum. This second route may supplement this pathway. All membrane-localized enzymes are coloured dark green in the image. First, dihydroxyacetone phosphate (or glycerone phosphate) from glycolysis is used by the cytosolic enzyme glycerol-3-phosphate dehydrogenase [NAD(+)] to synthesize sn-glycerol 3-phosphate. Second, the mitochondrial outer membrane enzyme glycerol-3-phosphate acyltransferase esterifies an acyl-group to the sn-1 position of sn-glycerol 3-phosphate to form 1-acyl-sn-glycerol 3-phosphate (lysophosphatidic acid or LPA). Third, the enzyme 1-acyl-sn-glycerol-3-phosphate acyltransferase converts LPA into phosphatidic acid (PA or 1,2-diacyl-sn-glycerol 3-phosphate) by esterifying an acyl-group to the sn-2 position of the glycerol backbone. PA is then transferred to the inner mitochondrial membrane to continue cardiolipin synthesis. Fourth, magnesium-dependent phosphatidate cytidylyltransferase catalyzes the conversion of PA into CDP-diacylglycerol. Fifth, CDP-diacylglycerol--glycerol-3-phosphate 3-phosphatidyltransferase synthesizes phosphatidylglycerophosphate (PGP). Sixth, phosphatidylglycerophosphatase and protein-tyrosine phosphatase dephosphorylates PGP to form phosphatidylglycerol (PG). Last, cardiolipin synthase catalyzes the synthesis of cardiolipin by transferring a phosphatidyl group from a second CDP-diacylglycerol to PG. It requires a divalent metal cation cofactor. Newly synthesized cardiolipins undergo remodeling, a process carried out by the enzyme tafazzin. A mutated tafazzin gene disrupts this post-synthetic remodeling and causes Barth syndrome (BTHS), an X-linked human disease (PMID: 16973164). BTHS patients seem to lack acyl specificity and consequently, many potential cardiolipin species can exist (PMID: 16226238).

Steps:
1. NADH + Dihydroxyacetone phosphate + Hydrogen Ion => NAD + Glycerol 3-phosphate; catalyst: Glycerol-3-phosphate dehydrogenase [NAD(+)], cytoplasmic (GPD1)
2. Isotridecanoyl-CoA + Glycerol 3-phosphate => Coenzyme A + LPA(i-13:0/0:0); catalyst: Glycerol-3-phosphate acyltransferase 1, mitochondrial (GPAM)
3. LPA(i-13:0/0:0) + Isoeicosanoyl-CoA => Coenzyme A + PA(i-13:0/i-20:0); catalyst: 1-acyl-sn-glycerol-3-phosphate acyltransferase epsilon (AGPAT5)
4. Cytidine triphosphate + PA(i-13:0/i-20:0) => CDP-DG(i-13:0/i-20:0) + Pyrophosphate; catalyst: Phosphatidate cytidylyltransferase 2 (CDS2); EC 2.7.7.41
5. CDP-DG(i-13:0/i-20:0) + Glycerol 3-phosphate => Cytidine monophosphate + PGP(i-13:0/i-20:0); catalyst: CDP-diacylglycerol--glycerol-3-phosphate 3-phosphatidyltransferase, mitochondrial (PGS1); EC 2.7.8.5
6. Water + PGP(i-13:0/i-20:0) => PG(i-13:0/i-20:0) + Phosphate; catalyst: Phosphatidylglycerophosphatase and protein-tyrosine phosphatase 1 (PTPMT1)
7. PG(i-13:0/i-20:0) + CDP-DG(i-16:0/i-14:0) => Cytidine monophosphate + CL(i-13:0/i-20:0/i-16:0/i-14:0); catalyst: Cardiolipin synthase (CRLS1)

Linked pathways:
Glycolysis via Dihydroxyacetone phosphate

Proteins:
Phosphatidate cytidylyltransferase 2 (CDS2, O95674); Cardiolipin synthase (CRLS1, Q9UJA2); CDP-diacylglycerol--glycerol-3-phosphate 3-phosphatidyltransferase, mitochondrial (PGS1, Q32NB8); Glycerol-3-phosphate acyltransferase 1, mitochondrial (GPAM, Q9HCL2); Glycerol-3-phosphate dehydrogenase [NAD(+)], cytoplasmic (GPD1, P21695); Phosphatidylglycerophosphatase and protein-tyrosine phosphatase 1 (PTPMT1, Q8WUK0); 1-acyl-sn-glycerol-3-phosphate acyltransferase epsilon (AGPAT5, Q9NUQ2)

Metabolites:
CDP-DG(i-13:0/i-20:0); CDP-DG(i-16:0/i-14:0); CL(i-13:0/i-20:0/i-16:0/i-14:0); Coenzyme A; Cytidine monophosphate; Cytidine triphosphate; Dihydroxyacetone phosphate; Glycerol 3-phosphate; Hydrogen Ion; Isoeicosanoyl-CoA; Isotridecanoyl-CoA; LPA(i-13:0/0:0); NAD; NADH; PA(i-13:0/i-20:0); PG(i-13:0/i-20:0); PGP(i-13:0/i-20:0); Phosphate; Pyrophosphate; Water

References:
PMID 16678169, PMID 21173190, PMID 22409430, PMID 18238778, PMID 16460752, PMID 24549054, PMID 7772607, PMID 14702039, PMID 17974005